gondoate biosynthesis (anaerobic) in Megasphaera sp. MJR8396C
Subsystem of 2775506928_genes (wtscott31/megasphaera-mjr8396c-gem), a genome-scale metabolic model of Megasphaera sp. MJR8396C. It holds 60 reactions and 6 genes.

1. Butyryl-[acyl-carrier protein]:malonyl-CoA C-acyltransferase(decarboxylating, oxoacyl- and enoyl-reducing) (rxn05322_c0), EC 2.3.1.85, 2.3.1.86
   H+ + NADH + But-2-enoyl-[acyl-carrier protein] → NAD + Butyryl-ACP  (cytosol)
   Genes: 2776381232 or 2776381414 or 2776381761 or 2776381762

2. butyryl-[acyl-carrier protein]:malonyl-[acyl-carrier-protein] C-acyltransferase (decarboxylating) (rxn05346_c0), EC 2.3.1.179, 2.3.1.41
   H+ + Butyryl-ACP + Malonyl-acyl-carrierprotein- → CO2 + 3-Oxohexanoyl-[acp] + ACP  (cytosol)
   Genes: 2776381232 or 2776381414 or 2776381757 or 2776381760 or 2776381761 or 2776381762

3. (3R)-3-Hydroxyhexanoyl-[acyl-carrier-protein]:NADP+ oxidoreductase (rxn05337_c0), EC 2.3.1.85, 2.3.1.86
   NADP + D-3-Hydroxyhexanoyl-[acp] ⇌ H+ + NADPH + 3-Oxohexanoyl-[acp]  (cytosol)
   Genes: 2776381232 or 2776381414 or 2776381760 or 2776381761 or 2776381762

4. Dodecanoyl-[acyl-carrier protein]:malonyl-CoA C-acyltransferase(decarboxylating, oxoacyl- and enoyl-reducing) (rxn05324_c0), EC 2.3.1.85, 2.3.1.86
   H+ + NADH + (2E)-Dodecenoyl-[acp] → NAD + Dodecanoyl-ACP  (cytosol)
   Genes: 2776381232 or 2776381414 or 2776381761 or 2776381762

5. dodecanoyl-[acyl-carrier-protein]:malonyl-[acyl-carrier-protein] C-acyltransferase (decarboxylating) (rxn05345_c0), EC 2.3.1.179, 2.3.1.41
   H+ + Dodecanoyl-ACP + Malonyl-acyl-carrierprotein- → CO2 + 3-oxotetradecanoyl-acp + ACP  (cytosol)
   Genes: 2776381232 or 2776381414 or 2776381757 or 2776381760 or 2776381761 or 2776381762

6. (3R)-3-Hydroxytetradecanoyl-[acyl-carrier-protein]:NADP+ oxidoreductase (rxn05342_c0), EC 2.3.1.85, 2.3.1.86
   NADP + HMA ⇌ H+ + NADPH + 3-oxotetradecanoyl-acp  (cytosol)
   Genes: 2776381232 or 2776381414 or 2776381760 or 2776381761 or 2776381762

7. (3R)-3-Hydroxybutanoyl-[acyl-carrier-protein] hydro-lyase (rxn05330_c0), EC 2.3.1.85, 2.3.1.86
   D-3-Hydroxyhexanoyl-[acp] ⇌ H2O + (2E)-Hexenoyl-[acp]  (cytosol)
   Genes: 2776381232 or 2776381414 or 2776381760 or 2776381761 or 2776381762

8. Hexanoyl-[acyl-carrier protein]:malonyl-CoA C-acyltransferase(decarboxylating, oxoacyl- and enoyl-reducing) (rxn05326_c0), EC 2.3.1.85, 2.3.1.86
   H+ + NADH + (2E)-Hexenoyl-[acp] → NAD + Hexanoyl-ACP  (cytosol)
   Genes: 2776381232 or 2776381414 or 2776381761 or 2776381762

9. hexanoyl-[acyl-carrier protein]:malonyl-[acyl-carrier-protein] C-acyltransferase (decarboxylating) (rxn05350_c0), EC 2.3.1.179, 2.3.1.41
   H+ + Hexanoyl-ACP + Malonyl-acyl-carrierprotein- → CO2 + 3-oxooctanoyl-acp + ACP  (cytosol)
   Genes: 2776381232 or 2776381414 or 2776381757 or 2776381760 or 2776381761 or 2776381762

10. (3R)-3-Hydroxyoctanoyl-[acyl-carrier-protein]:NADP+ oxidoreductase (rxn05341_c0), EC 2.3.1.85, 2.3.1.86
   NADP + (R)-3-Hydroxyoctanoyl-[acyl-carrier protein] ⇌ H+ + NADPH + 3-oxooctanoyl-acp  (cytosol)
   Genes: 2776381232 or 2776381414 or 2776381760 or 2776381761 or 2776381762

11. (3R)-3-Hydroxypalmitoyl-[acyl-carrier-protein] hydro-lyase (rxn05332_c0), EC 2.3.1.85, 2.3.1.86
   R-3-hydroxypalmitoyl-acyl-carrierprotein- ⇌ H2O + (2E)-Hexadecenoyl-[acp]  (cytosol)
   Genes: 2776381232 or 2776381414 or 2776381760 or 2776381761 or 2776381762

12. Hexadecanoyl-[acyl-carrier protein]:malonyl-CoA C-acyltransferase(decarboxylating, oxoacyl- and enoyl-reducing) (rxn05328_c0), EC 2.3.1.85, 2.3.1.86
   H+ + NADH + (2E)-Hexadecenoyl-[acp] → NAD + hexadecanoyl-acp  (cytosol)
   Genes: 2776381232 or 2776381414 or 2776381761 or 2776381762

13. (3R)-3-Hydroxybutanoyl-[acyl-carrier-protein] hydro-lyase (rxn05334_c0), EC 2.3.1.85, 2.3.1.86
   (R)-3-Hydroxyoctanoyl-[acyl-carrier protein] → H2O + (2E)-Octenoyl-[acp]  (cytosol)
   Genes: 2776381232 or 2776381414 or 2776381760 or 2776381761 or 2776381762

14. Octanoyl-[acyl-carrier protein]:malonyl-CoA C-acyltransferase(decarboxylating, oxoacyl- and enoyl-reducing) (rxn05325_c0), EC 2.3.1.85, 2.3.1.86
   H+ + NADH + (2E)-Octenoyl-[acp] → NAD + Octanoyl-ACP  (cytosol)
   Genes: 2776381232 or 2776381414 or 2776381761 or 2776381762

15. Octanoyl-[acyl-carrier protein]:malonyl-[acyl-carrier-protein] C-acyltransferase (decarboxylating) (rxn05343_c0), EC 2.3.1.179, 2.3.1.41
   H+ + Octanoyl-ACP + Malonyl-acyl-carrierprotein- → CO2 + 3-oxodecanoyl-acp + ACP  (cytosol)
   Genes: 2776381232 or 2776381414 or 2776381757 or 2776381760 or 2776381761 or 2776381762

16. (3R)-3-Hydroxydecanoyl-[acyl-carrier-protein]:NADP+ oxidoreductase (rxn05338_c0), EC 2.3.1.85, 2.3.1.86
   H+ + NADPH + 3-oxodecanoyl-acp → NADP + (R)-3-Hydroxydecanoyl-[acyl-carrier protein]  (cytosol)
   Genes: 2776381232 or 2776381414 or 2776381760 or 2776381761 or 2776381762

17. (3R)-3-Hydroxybutanoyl-[acyl-carrier-protein] hydro-lyase (rxn05333_c0), EC 2.3.1.85, 2.3.1.86
   (R)-3-Hydroxydecanoyl-[acyl-carrier protein] ⇌ H2O + (2E)-Decenoyl-[acp]  (cytosol)
   Genes: 2776381232 or 2776381414 or 2776381760 or 2776381761 or 2776381762

18. Decanoyl-[acyl-carrier protein]:malonyl-CoA C-acyltransferase(decarboxylating, oxoacyl- and enoyl-reducing) (rxn05327_c0), EC 2.3.1.85, 2.3.1.86
   H+ + NADH + (2E)-Decenoyl-[acp] → NAD + Decanoyl-ACP  (cytosol)
   Genes: 2776381232 or 2776381414 or 2776381761 or 2776381762

19. Decanoyl-[acyl-carrier protein]:malonyl-[acyl-carrier-protein] C-acyltransferase (decarboxylating) (rxn05348_c0), EC 2.3.1.179, 2.3.1.41
   H+ + Decanoyl-ACP + Malonyl-acyl-carrierprotein- → CO2 + 3-oxododecanoyl-acp + ACP  (cytosol)
   Genes: 2776381232 or 2776381414 or 2776381757 or 2776381760 or 2776381761 or 2776381762

20. (3R)-3-Hydroxydodecanoyl-[acyl-carrier-protein]:NADP+ oxidoreductase (rxn05340_c0), EC 2.3.1.85, 2.3.1.86
   NADP + D-3-Hydroxydodecanoyl-[acp] ⇌ H+ + NADPH + 3-oxododecanoyl-acp  (cytosol)
   Genes: 2776381232 or 2776381414 or 2776381760 or 2776381761 or 2776381762

21. (3R)-3-Hydroxypalmitoyl-[acyl-carrier-protein] hydro-lyase (rxn05335_c0), EC 2.3.1.85, 2.3.1.86
   HMA ⇌ H2O + (2E)-Tetradecenoyl-[acp]  (cytosol)
   Genes: 2776381232 or 2776381414 or 2776381760 or 2776381761 or 2776381762

22. Tetradecanoyl-[acyl-carrier protein]:malonyl-CoA C-acyltransferase(decarboxylating, oxoacyl- and enoyl-reducing) (rxn05323_c0), EC 2.3.1.85, 2.3.1.86
   H+ + NADH + (2E)-Tetradecenoyl-[acp] → NAD + Myristoyl-ACP  (cytosol)
   Genes: 2776381232 or 2776381414 or 2776381761 or 2776381762

23. Tetradecanoyl-[acyl-carrier protein]:malonyl-[acyl-carrier-protein] C-acyltransferase (decarboxylating) (rxn05344_c0), EC 2.3.1.179, 2.3.1.41
   H+ + Myristoyl-ACP + Malonyl-acyl-carrierprotein- → CO2 + 3-oxohexadecanoyl-acp + ACP  (cytosol)
   Genes: 2776381232 or 2776381414 or 2776381757 or 2776381760 or 2776381761 or 2776381762

24. (3R)-3-Hydroxypalmitoyl-[acyl-carrier-protein]:NADP+ oxidoreductase (rxn05336_c0), EC 2.3.1.85, 2.3.1.86
   NADP + R-3-hydroxypalmitoyl-acyl-carrierprotein- ⇌ H+ + NADPH + 3-oxohexadecanoyl-acp  (cytosol)
   Genes: 2776381232 or 2776381414 or 2776381760 or 2776381761 or 2776381762

25. (3R)-3-Hydroxybutanoyl-[acyl-carrier protein]:NADP+ oxidoreductase (rxn05339_c0), EC 2.3.1.85, 2.3.1.86
   NADP + (R)-3-Hydroxybutanoyl-[acyl-carrier protein] ⇌ H+ + NADPH + Acetoacetyl-ACP  (cytosol)
   Genes: 2776381232 or 2776381414 or 2776381760 or 2776381761 or 2776381762

26. Acyl-[acyl-carrier-protein]:malonyl-[acyl-carrier-protein] C-acyltransferase (decarboxylating) (rxn05347_c0), EC 2.3.1.179, 2.3.1.41
   H+ + Malonyl-acyl-carrierprotein- + Acetyl-ACP → CO2 + Acetoacetyl-ACP + ACP  (cytosol)
   Genes: 2776381232 or 2776381414 or 2776381757 or 2776381760 or 2776381761 or 2776381762

27. 4-methyl-3-oxo-hexanoyl-ACP:NADP+ oxidoreductase (rxn05360_c0), EC 1.1.1.100
   H+ + NADPH + 4-methyl-3-oxo-hexanoyl-ACP ⇌ NADP + 4-methyl-3-hydroxy-hexanoyl-ACP  (cytosol)
   Genes: 2776381760

28. 6-methyl-3-oxo-octanoyl-ACP:NADP+ oxidoreductase (rxn05364_c0), EC 1.1.1.100
   H+ + NADPH + 6-methyl-3-oxo-octanoyl-ACP ⇌ NADP + 6-methyl-3-hydroxy-octanoyl-ACP  (cytosol)
   Genes: 2776381760

29. 8-methyl-3-oxo-decanoyl-ACP:NADP+ oxidoreductase (rxn05368_c0), EC 1.1.1.100
   H+ + NADPH + 8-methyl-3-oxo-decanoyl-ACP ⇌ NADP + 8-methyl-3-hydroxy-decanoyl-ACP  (cytosol)
   Genes: 2776381760

30. 10-methyl-3-oxo-dodecanoyl-ACP:NADP+ oxidoreductase (rxn05372_c0), EC 1.1.1.100
   H+ + NADPH + 10-methyl-3-oxo-dodecanoyl-ACP ⇌ NADP + 10-methyl-3-hydroxy-dodecanoyl-ACP  (cytosol)
   Genes: 2776381760

31. 12-methyl-3-oxo-tetra-decanoyl-ACP:NADP+ oxidoreductase (rxn05376_c0), EC 1.1.1.100
   H+ + NADPH + 12-methyl-3-oxo-tetra-decanoyl-ACP ⇌ NADP + 12-methyl-3-hydroxy-tetra-decanoyl-ACP  (cytosol)
   Genes: 2776381760

32. 14-methyl-3-oxo-hexa-decanoyl-ACP:NADP+ oxidoreductase (rxn05380_c0), EC 1.1.1.100
   H+ + NADPH + 14-methyl-3-oxo-hexa-decanoyl-ACP ⇌ NADP + 14-methyl-3-hydroxy-hexa-decanoyl-ACP  (cytosol)
   Genes: 2776381760

33. 5-methyl-3-oxo-hexanoyl-ACP:NADP+ oxidoreductase (rxn05385_c0), EC 1.1.1.100
   H+ + NADPH + 5-methyl-3-oxo-hexanoyl-ACP ⇌ NADP + 5-methyl-3-hydroxy-hexanoyl-ACP  (cytosol)
   Genes: 2776381760

34. 7-methyl-3-oxo-octanoyl-ACP:NADP+ oxidoreductase (rxn05389_c0), EC 1.1.1.100
   H+ + NADPH + 7-methyl-3-oxo-octanoyl-ACP ⇌ NADP + 7-methyl-3-hydroxy-octanoyl-ACP  (cytosol)
   Genes: 2776381760

35. 9-methyl-3-oxo-decanoyl-ACP:NADP+ oxidoreductase (rxn05393_c0), EC 1.1.1.100
   H+ + NADPH + 9-methyl-3-oxo-decanoyl-ACP ⇌ NADP + 9-methyl-3-hydroxy-decanoyl-ACP  (cytosol)
   Genes: 2776381760

36. 11-methyl-3-oxo-dodecanoyl-ACP:NADP+ oxidoreductase (rxn05397_c0), EC 1.1.1.100
   H+ + NADPH + 11-methyl-3-oxo-dodecanoyl-ACP ⇌ NADP + 11-methyl-3-hydroxy-dodecanoyl-ACP  (cytosol)
   Genes: 2776381760

37. 13-methyl-3-oxo-tetra-decanoyl-ACP:NADP+ oxidoreductase (rxn05401_c0), EC 1.1.1.100
   H+ + NADPH + 13-methyl-3-oxo-tetra-decanoyl-ACP ⇌ NADP + 13-methyl-3-hydroxy-tetra-decanoyl-ACP  (cytosol)
   Genes: 2776381760

38. 15-methyl-3-oxo-hexa-decanoyl-ACP:NADP+ oxidoreductase (rxn05405_c0), EC 1.1.1.100
   H+ + NADPH + 15-methyl-3-oxo-hexa-decanoyl-ACP ⇌ NADP + 15-methyl-3-hydroxy-hexa-decanoyl-ACP  (cytosol)
   Genes: 2776381760

39. 4-methyl-3-oxo-pentanoyl-ACP:NADP+ oxidoreductase (rxn05410_c0), EC 1.1.1.100
   H+ + NADPH + 4-methyl-3-oxo-pentanoyl-ACP ⇌ NADP + 4-methyl-3-hydroxy-pentanoyl-ACP  (cytosol)
   Genes: 2776381760

40. 6-methyl-3-oxo-heptanoyl-ACP:NADP+ oxidoreductase (rxn05414_c0), EC 1.1.1.100
   H+ + NADPH + 6-methyl-3-oxo-heptanoyl-ACP ⇌ NADP + 6-methyl-3-hydroxy-heptanoyl-ACP  (cytosol)
   Genes: 2776381760

41. 8-methyl-3-oxo-nonanoyl-ACP:NADP+ oxidoreductase (rxn05418_c0), EC 1.1.1.100
   H+ + NADPH + 8-methyl-3-oxo-nonanoyl-ACP ⇌ NADP + 8-methyl-3-hydroxy-nonanoyl-ACP  (cytosol)
   Genes: 2776381760

42. 10-methyl-3-oxo-undecanoyl-ACP:NADP+ oxidoreductase (rxn05422_c0), EC 1.1.1.100
   H+ + NADPH + 10-methyl-3-oxo-undecanoyl-ACP ⇌ NADP + 10-methyl-3-hydroxy-undecanoyl-ACP  (cytosol)
   Genes: 2776381760

43. 12-methyl-3-oxo-tridecanoyl-ACP:NADP+ oxidoreductase (rxn05426_c0), EC 1.1.1.100
   H+ + NADPH + 12-methyl-3-oxo-tridecanoyl-ACP ⇌ NADP + 12-methyl-3-hydroxy-tridecanoyl-ACP  (cytosol)
   Genes: 2776381760

44. 14-methyl-3-oxo-pentadecanoyl-ACP:NADP+ oxidoreductase (rxn05430_c0), EC 1.1.1.100
   H+ + NADPH + 14-methyl-3-oxo-pentadecanoyl-ACP ⇌ NADP + 14-methyl-3-hydroxy-pentadecanoyl-ACP  (cytosol)
   Genes: 2776381760

45. 3-Hydroxyoctodecanoyl-ACP:NADP+ oxidoreductase (rxn05461_c0), EC 1.1.1.100
   H+ + NADPH + 3-Oxooctodecanoyl-ACP ⇌ NADP + 3-Hydroxyoctodecanoyl-ACP  (cytosol)
   Genes: 2776381760

46. 3-oxoacyl-[acyl-carrier-protein] synthase (n-C12:1) (rxn07997_c0), EC 2.3.1.179, 2.3.1.41
   H+ + Malonyl-acyl-carrierprotein- + cis-dec-3-enoyl-[acyl-carrier protein] → CO2 + ACP + 3-oxo-cis-dodec-5-enoyl-[acyl-carrier protein]  (cytosol)
   Genes: 2776381757

47. 3-oxoacyl-[acyl-carrier-protein] reductase (n-C12:1) (rxn07987_c0), EC 1.1.1.100
   H+ + NADPH + 3-oxo-cis-dodec-5-enoyl-[acyl-carrier protein] ⇌ NADP + (R)-3-hydroxy-cis-dodec-5-enoyl-[acyl-carrier protein]  (cytosol)
   Genes: 2776381760

48. 3-oxoacyl-[acyl-carrier-protein] synthase (n-C14:1) (rxn07998_c0), EC 2.3.1.179, 2.3.1.41
   H+ + Malonyl-acyl-carrierprotein- + cis-dodec-5-enoyl-[acyl-carrier protein] → CO2 + ACP + 3-oxo-cis-myristol-7-eoyl-[acyl-carrier protein]  (cytosol)
   Genes: 2776381757

49. 3-oxoacyl-[acyl-carrier-protein] reductase (n-C14:1) (rxn07989_c0), EC 1.1.1.100
   H+ + NADPH + 3-oxo-cis-myristol-7-eoyl-[acyl-carrier protein] ⇌ NADP + (R)-3-hydroxy-cis-myristol-7-eoyl-[acyl-carrier protein]  (cytosol)
   Genes: 2776381760

50. 3-oxoacyl-[acyl-carrier-protein] synthase (n-C16:1) (rxn08000_c0), EC 2.3.1.179, 2.3.1.41
   H+ + Malonyl-acyl-carrierprotein- + Tetradecenoyl-ACP → CO2 + ACP + 3-oxo-cis-palm-9-eoyl-[acyl-carrier protein]  (cytosol)
   Genes: 2776381757

51. 3-oxoacyl-[acyl-carrier-protein] reductase (n-C16:1) (rxn07991_c0), EC 1.1.1.100
   H+ + NADPH + 3-oxo-cis-palm-9-eoyl-[acyl-carrier protein] ⇌ NADP + (R)-3-hydroxy-cis-palm-9-eoyl-[acyl-carrier protein]  (cytosol)
   Genes: 2776381760

52. 3-oxoacyl-[acyl-carrier-protein] synthase (n-C18:0) (rxn08001_c0), EC 2.3.1.179, 2.3.1.41
   H+ + Malonyl-acyl-carrierprotein- + Palmitoyl-ACP → CO2 + ACP + 3-Oxooctadecanoyl-[acyl-carrier protein]  (cytosol)
   Genes: 2776381757

53. 3-oxoacyl-[acyl-carrier-protein] reductase (n-C18:0) (rxn07992_c0), EC 1.1.1.100
   H+ + NADPH + 3-Oxooctadecanoyl-[acyl-carrier protein] ⇌ NADP + R-3-Hydroxyoctadecanoyl-acyl-carrierprotein-  (cytosol)
   Genes: 2776381760

54. 3-oxoacyl-[acyl-carrier-protein] synthase (n-C18:1) (rxn08002_c0), EC 2.3.1.179, 2.3.1.41
   H+ + Malonyl-acyl-carrierprotein- + Hexadecenoyl-ACP → CO2 + ACP + 3-oxo-cis-vacc-11-enoyl-[acyl-carrier protein]  (cytosol)
   Genes: 2776381757

55. 3-oxoacyl-[acyl-carrier-protein] reductase (n-C18:1) (rxn07993_c0), EC 1.1.1.100
   H+ + NADPH + 3-oxo-cis-vacc-11-enoyl-[acyl-carrier protein] ⇌ NADP + (R)-3-hydroxy-cis-vacc-11-enoyl-[acyl-carrier protein]  (cytosol)
   Genes: 2776381760

56. b-ketoacyl synthetase (Iso-C14:0) (rxn13667_c0), EC 2.3.1.179, 2.3.1.41
   12 H+ + 8 NADPH + 4 Malonyl-acyl-carrierprotein- + Iso-C6:0 ACP → 4 H2O + 4 CO2 + 8 NADP + 4 ACP + Iso-C14:0 ACP  (cytosol)
   Genes: 2776381757

57. b-ketoacyl synthetase (Iso-C15:0) (rxn13668_c0), EC 2.3.1.179, 2.3.1.41
   12 H+ + 8 NADPH + 4 Malonyl-acyl-carrierprotein- + Iso-C7:0 ACP → 4 H2O + 4 CO2 + 8 NADP + 4 ACP + iso-C15:0 ACP  (cytosol)
   Genes: 2776381757

58. b-ketoacyl synthetase (C15:0) (rxn13669_c0), EC 2.3.1.179, 2.3.1.41
   15 H+ + 10 NADPH + 5 Malonyl-acyl-carrierprotein- + Fatty Acid (n-C5:0 ACP) → 5 H2O + 5 CO2 + 10 NADP + 5 ACP + pentadecanoyl-ACP (n-C15:0ACP)  (cytosol)
   Genes: 2776381757

59. b-ketoacyl synthetase (Iso-C16:0) (rxn13671_c0), EC 2.3.1.179, 2.3.1.41
   15 H+ + 10 NADPH + 5 Malonyl-acyl-carrierprotein- + Iso-C6:0 ACP → 5 H2O + 5 CO2 + 10 NADP + 5 ACP + Iso-C16:0 ACP  (cytosol)
   Genes: 2776381757

60. b-ketoacyl synthetase (C17:0) (rxn13673_c0), EC 2.3.1.179, 2.3.1.41
   18 H+ + 12 NADPH + 6 Malonyl-acyl-carrierprotein- + Fatty Acid (n-C5:0 ACP) → 6 H2O + 6 CO2 + 12 NADP + 6 ACP + heptadecanoyl-ACP (n-C17:0ACP)  (cytosol)
   Genes: 2776381757

Genes: 2776381232, 2776381414, 2776381761, 2776381762, 2776381760, 2776381757